Lactobacillus salivarius strain CCuG45735 (Tjmoutinho/Lactobacillus), a genome-scale metabolic model of Ligilactobacillus salivarius: subsystems with one or two reactions
The model file names no subsystems; reactions are grouped by the subsystem or pathway that their identifiers have in BiGG, VMH, KEGG or MetaCyc, so a group may be only a fragment of its pathway.

Sphingolipid metabolism
- H2O + LacCer <=> Galactose + Glucocerebroside in the cytosol. beta-D-Galactosyl-1,4-beta-D-glucosylceramide galactohydrolase (EC 3.2.1.23), encoded by 1624__SBML_DOT?SBML_DOT__peg_._215.
- H2O + LacCer <=> beta D-Galactose + Glucocerebroside in the cytosol. beta-D-Galactosyl-1,4-beta-D-glucosylceramide galactohydrolase (EC 3.2.1.23), encoded by 1624__SBML_DOT?SBML_DOT__peg_._215.

Benzoate degradation
- NADP + (S)-3-Hydroxybutyryl-CoA <=> NADPH + H+ + Acetoacetyl-CoA in the cytosol. (S)-3-Hydroxybutanoyl-CoA:NADP+ oxidoreductase (EC 1.1.1.157), encoded by 1624__SBML_DOT?SBML_DOT__peg_._1902 or 1624__SBML_DOT?SBML_DOT__peg_._1902.
- H+ + 4-Carboxymuconolactone => CO2 + 3-oxoadipate-enol-lactone in the cytosol. 4-Carboxymuconolactone carboxy-lyase (EC 4.1.1.44), encoded by 1624__SBML_DOT?SBML_DOT__peg_._1894.

Limonene and pinene degradation
- H2O + NAD + trans-2-Methyl-5-isopropylhexa-2,5-dienal <=> NADH + 2 H+ + trans-2-Methyl-5-isopropylhexa-2,5-dienoic acid in the cytosol. trans-2-Methyl-5-isopropylhexa-2,5-dienal dehydrogenase (EC 1.2.1.-), encoded by 1624__SBML_DOT?SBML_DOT__peg_._148.
- H2O + NAD + cis-2-Methyl-5-isopropylhexa-2,5-dienal <=> NADH + 2 H+ + cis-2-Methyl-5-isopropylhexa-2,5-dienoic acid in the cytosol. cis-2-Methyl-5-isopropylhexa-2,5-dienal dehydrogenase (EC 1.2.1.-), encoded by 1624__SBML_DOT?SBML_DOT__peg_._148.

S-adenosyl-L-methionine cycle I
- S-Ribosylhomocysteine => Homocysteine + 4-5-dihydroxy-2-3-pentanedione in the cytosol. S-ribosylhomocysteine lyase (EC 4.4.1.21), encoded by 1624__SBML_DOT?SBML_DOT__peg_._1009.

glycerol-3-phosphate to cytochrome bo oxidase electron transfer
- Glycerol-3-phosphate + Ubiquinone-8 => Glycerone-phosphate + Ubiquinol-8 in the cytosol. sn-glycerol 3-phosphate:ubiquinone-8 oxidoreductase (EC 1.1.5.3, 1.1.99.5), encoded by 1624__SBML_DOT?SBML_DOT__peg_._1640.
- Glycerol-3-phosphate + 2-Demethylmenaquinone 8 => Glycerone-phosphate + 2-Demethylmenaquinol 8 in the cytosol. anaerobic glycerol-3-phosphate dehydrogenase (EC 1.1.5.3, 1.1.99.5), encoded by 1624__SBML_DOT?SBML_DOT__peg_._1640.

(aminomethyl)phosphonate degradation
- H2O + PPi => 2 Phosphate + H+ in the cytosol. diphosphate phosphohydrolase (EC 3.6.1.1), encoded by 1624__SBML_DOT?SBML_DOT__peg_._612.

beta-Alanine metabolism
- H2O + N-Acetyl-beta-alanine <=> Acetate + beta-Alanine in the cytosol. N-Acetyl-beta-alanine amidohydrolase (EC 3.5.1.21), encoded by 1624__SBML_DOT?SBML_DOT__peg_._1319.
- beta-Alanyl-CoA <=> NH3 + Acrylyl-CoA in the cytosol. beta-alanyl-CoA ammonia-lyase (acryloyl-CoA-forming) (EC 4.3.1.6), encoded by 1624__SBML_DOT?SBML_DOT__peg_._141.

Phosphonate and phosphinate metabolism
- CTP + Ciliatine <=> PPi + H+ + CMPciliatine in the cytosol. CTP:ethanolamine-phosphate cytidylyltransferase (EC 2.7.7.14), encoded by 1624__SBML_DOT?SBML_DOT__peg_._347.

Ascorbate and aldarate metabolism
- D-Mucic acid => H2O + 5-Dehydro-4-deoxy-D-glucarate in the cytosol. galactarate hydro-lyase (5-dehydro-4-deoxy-D-glucarate-forming) (EC 4.2.1.42), encoded by 1624__SBML_DOT?SBML_DOT__peg_._1409.
- Phosphate + H+ + GDP-L-galactose <=> GDP + L-Galactose 1-phosphate in the cytosol. rxn07493 (EC 2.7.7.-, 2.7.7.69), encoded by 1624__SBML_DOT?SBML_DOT__peg_._552.

2-deoxy-D-glucose 6-phosphate degradation
- NAD + 2-Deoxy-D-gluconate <=> NADH + H+ + 3-Dehydro-2-deoxy-D-gluconate in the cytosol. 2-deoxy-D-gluconate 3-dehydrogenase (EC 1.1.1.125), encoded by 1624__SBML_DOT?SBML_DOT__peg_._1808.

Inositol phosphate metabolism
- H2O + Inositol 1-phosphate => Phosphate + L-Inositol in the cytosol. 1D-myo-Inositol 1-phosphate phosphohydrolase (EC 3.1.3.25), encoded by 1624__SBML_DOT?SBML_DOT__peg_._498.
- H2O + Inositol 4-phosphate => Phosphate + L-Inositol in the cytosol. 1D-myo-Inositol 4-phosphate phosphohydrolase (EC 3.1.3.25), encoded by 1624__SBML_DOT?SBML_DOT__peg_._498.

pyruvate fermentation to opines
- H2O + NAD + beta-Alanopine <=> NADH + Pyruvate + H+ + beta-Alanine in the cytosol. N-(D-1-carboxyethyl)-beta-alanine:NAD+ oxidoreductase (beta-alanine-forming) (EC 1.5.1.26), encoded by 1624__SBML_DOT?SBML_DOT__peg_._555.

L-proline biosynthesis II (from arginine)
- H2O + 2 H+ + Citrulline <=> CO2 + NH3 + Ornithine in the cytosol. L-Citrulline N5-carbamoyldihydrolase (EC 3.5.1.20), encoded by 1624__SBML_DOT?SBML_DOT__peg_._1816 or 1624__SBML_DOT?SBML_DOT__peg_._364.

poly(ribitol phosphate) wall teichoic acid biosynthesis I (B. subtilis)
- UDP-N-acetyl-D-mannosamine + Undecaprenyl diphospho N-acetyl-glucosamine <=> UDP + N-Acetyl-beta-D-mannosaminyl-1,4-N-acetyl-D- glucosaminyldiphosphoundecaprenol in the cytosol. UDP-N-acetyl-D-mannosamine:N-acetyl-beta-D-glucosaminyldiphosphoundecaprenol beta-1,4-N-acetylmannosaminyltransferase (EC 2.4.1.187), encoded by 1624__SBML_DOT?SBML_DOT__peg_._1081.

fructan biosynthesis
- 2 Sucrose <=> D-Glucose + 1F-beta-D-Fructosylsucrose in the cytosol. sucrose:sucrose 1'-beta-D-fructosyltransferase (EC 2.4.1.99), encoded by 1624__SBML_DOT?SBML_DOT__peg_._1080.

glycerol degradation I
- Glycerol [cytosol] <=> Glycerol [extracellular]. glycerol transport in/out via diffusion reversible, encoded by 1624__SBML_DOT?SBML_DOT__peg_._1487 or 1624__SBML_DOT?SBML_DOT__peg_._1641 or 1624__SBML_DOT?SBML_DOT__peg_._310.

citrate lyase activation
- ATP + Dephospho-CoA <=> Adenine + 2'-(5''-triphosphoribosyl)-3'-dephospho-CoA in the cytosol. ATP:3'-dephospho-CoA 5-triphosphoribosyltransferase (EC 2.4.2.52, 2.7.8.25), encoded by 1624__SBML_DOT?SBML_DOT__peg_._438.

Butirosin and neomycin biosynthesis
- NADH + FMN + 2 H+ => NAD + FMNH2 in the cytosol. FMNH2:NAD+ oxidoreductase (EC 1.5.1.-, 1.5.1.29, 1.5.1.39), encoded by 1624__SBML_DOT?SBML_DOT__peg_._1361.

Clavulanic acid biosynthesis
- L-Arginine + Glyceraldehyde3-phosphate <=> Phosphate + H+ + L-N2-(2-Carboxyethyl)arginine in the cytosol. rxn03762 (EC 2.5.1.66), encoded by 1624__SBML_DOT?SBML_DOT__peg_._180 or 1624__SBML_DOT?SBML_DOT__peg_._448.

Riboflavin metabolism
- ATP + Riboflavin <=> ADP + FMN + H+ in the cytosol. ATP:riboflavin 5'-phosphotransferase (EC 2.7.1.26), encoded by 1624__SBML_DOT?SBML_DOT__peg_._418 and 1624__SBML_DOT?SBML_DOT__peg_._418.
- ATP + FMN => PPi + FAD in the cytosol. ATP:FMN adenylyltransferase (EC 2.7.7.2), encoded by 1624__SBML_DOT?SBML_DOT__peg_._418 and 1624__SBML_DOT?SBML_DOT__peg_._418.

Aminobenzoate degradation
- H2O + Benzamide => NH3 + Benzoate in the cytosol. Acylamide aminohydrolase (EC 3.5.1.4), encoded by 1624__SBML_DOT?SBML_DOT__peg_._1679.
- H2O + 4-Nitrophenyl phosphate => Phosphate + PNP in the cytosol. 4-Nitrophenyl phosphate phosphohydrolase (EC 3.1.3.1, 3.1.3.2, 3.1.3.41), encoded by 1624__SBML_DOT?SBML_DOT__peg_._1142.

acetyl-CoA fermentation to butanoate II
- NADP + 3-Hydroxybutanoyl-CoA <=> NADPH + 2 H+ + Acetoacetyl-CoA in the cytosol. (S)-3-Hydroxybutanoyl-CoA:NADP+ oxidoreductase (EC 1.1.1.157, 1.1.1.36), encoded by 1624__SBML_DOT?SBML_DOT__peg_._1902.

Synthesis and degradation of ketone bodies
- H2O + Acetyl-CoA + Acetoacetyl-CoA => CoA + H+ + HMG-CoA in the cytosol. acetyl-CoA:acetoacetyl-CoA C-acetyltransferase (thioester-hydrolysing, carboxymethyl-forming) (EC 2.3.3.10, 4.1.3.5), encoded by 1624__SBML_DOT?SBML_DOT__peg_._369.

Ether lipid metabolism
- CMP + 2 H+ + Plasmenylethanolamine <=> CDPethanolamine + 1-Alkenyl-2-acylglycerol in the cytosol. rxn07261 (EC 2.7.8.1), encoded by 1624__SBML_DOT?SBML_DOT__peg_._842.
- CDPethanolamine + 1-Alkyl-2-acylglycerol <=> CMP + 2 H+ + 1-Alkyl-2-acylglycerophosphoethanolamine in the cytosol. CDPethanolamine:1-alkyl-2-acylglycerol ethanolaminephosphotransferase (EC 2.7.8.1), encoded by 1624__SBML_DOT?SBML_DOT__peg_._842.

Lipoic acid metabolism
- ATP + Lipoate <=> PPi + Lipoyl-AMP in the cytosol. ATP:lipoate adenylyltransferase (EC 2.7.7.63), encoded by 1624__SBML_DOT?SBML_DOT__peg_._1922.

succinoglycan biosynthesis
- UDP-galactose + Undecaprenylphosphate <=> UMP + alpha-D-Galactosyl-diphosphoundecaprenol in the cytosol. UDP galactose:undecaprenyl-phosphate galactose phosphotransferase (EC 2.7.8.6), encoded by 1624__SBML_DOT?SBML_DOT__peg_._1412.

Polycyclic aromatic hydrocarbon degradation
- H2O + NAD + 1-Hydroxy-2-naphthaldehyde <=> NADH + 2 H+ + 1-Hydroxy-2-naphthoate in the cytosol. rxn03921 (EC 1.2.1.-), encoded by 1624__SBML_DOT?SBML_DOT__peg_._148.
- H2O + NAD + o-Formylbenzoic acid <=> NADH + 2 H+ + Phthalate in the cytosol. 2-formylbenzoate:NAD+ oxidoreductase (EC 1.2.1.78), encoded by 1624__SBML_DOT?SBML_DOT__peg_._148.

Lysine degradation
- 2-Oxo-6-aminocaproate => H2O + H+ + delta1-Piperideine-2-carboxylate in the cytosol. 6-Amino-2-oxohexanoate cyclation, no gene assigned.
- H2O + NADP + Lysopine <=> NADPH + Pyruvate + L-Lysine + H+ in the cytosol. N2-(D-1-carboxylethyl)-L-lysine:NADP+ oxidoreductase (L-lysine-forming) (EC 1.5.1.16), encoded by 1624__SBML_DOT?SBML_DOT__peg_._1083.

Chloroalkane and chloroalkene degradation
- NAD + trans-3-Chloro-2-propene-1-ol <=> NADH + H+ + 3-Chloroallyl aldehyde in the cytosol. trans-3-Chloro-2-propene-1-ol:NAD+ oxidoreductase (EC 1.1.1.1), encoded by 1624__SBML_DOT?SBML_DOT__peg_._1250 or 1624__SBML_DOT?SBML_DOT__peg_._1251 or 1624__SBML_DOT?SBML_DOT__peg_._1576 or 1624__SBML_DOT?SBML_DOT__peg_._1751 or 1624__SBML_DOT?SBML_DOT__peg_._1860.
- NAD + cis-3-Chloro-2-propene-1-ol <=> NADH + H+ + cis-3-Chloroallyl aldehyde in the cytosol. cis-3-Chloro-2-propene-1-ol:NAD+ oxidoreductase (EC 1.1.1.1), encoded by 1624__SBML_DOT?SBML_DOT__peg_._1250 or 1624__SBML_DOT?SBML_DOT__peg_._1251 or 1624__SBML_DOT?SBML_DOT__peg_._1576 or 1624__SBML_DOT?SBML_DOT__peg_._1751 or 1624__SBML_DOT?SBML_DOT__peg_._1860.

Flavone and flavonol biosynthesis
- S-Adenosyl-L-methionine + Apigenin <=> S-Adenosyl-homocysteine + H+ + Acacetin in the cytosol. S-Adenosyl-L-methionine:5,7,4'-trihydroxyflavone 4'-O-methyltransferase (EC 2.1.1.75), encoded by 1624__SBML_DOT?SBML_DOT__peg_._735.

Butanoate metabolism
- ACTN <=> (S)-Acetoin in the cytosol. (R)-Acetoin racemase (EC 5.1.2.4), encoded by 1624__SBML_DOT?SBML_DOT__peg_._1824.

rubber biosynthesis
- Isopentenyldiphosphate + Farnesyldiphosphate => PPi + H+ + trans,trans,cis-Geranylgeranyl diphosphate in the cytosol. Farnesyl diphosphate:Isopentenyl diphosphate farnesyl cistransferase (EC 2.5.1.-), encoded by 1624__SBML_DOT?SBML_DOT__peg_._406.

Nitrogen metabolism
- H2O + NADP + Nitrite <=> NADPH + H+ + Nitrate in the cytosol. nitrite:NADP+ oxidoreductase (EC 1.7.1.2, 1.7.1.3), encoded by 1624__SBML_DOT?SBML_DOT__peg_._975.

sophoraflavanone G biosynthesis
- DMAPP + Leachianone G <=> PPi + H+ + Sophoraflavanone G in the cytosol. dimethylallyl-diphosphate:leachianone-G 2''-dimethylallyltransferase (EC 2.5.1.71), encoded by 1624__SBML_DOT?SBML_DOT__peg_._397.

galactitol degradation
- NAD + Galactitol 1-phosphate <=> NADH + L-Tagatose 6-phosphate in the cytosol. galactitol-1-phosphate:NAD+ oxidoreductase (EC 1.1.1.251), encoded by 1624__SBML_DOT?SBML_DOT__peg_._1699 or 1624__SBML_DOT?SBML_DOT__peg_._1700.

glycerol degradation V
- Phosphoenolpyruvate + Glycerone <=> Pyruvate + Glycerone-phosphate in the cytosol. Phosphoenolpyruvate:glycerone phosphotransferase (EC 2.7.1.121), encoded by 1624__SBML_DOT?SBML_DOT__peg_._1488 or 1624__SBML_DOT?SBML_DOT__peg_._1488 or 1624__SBML_DOT?SBML_DOT__peg_._1489 or 1624__SBML_DOT?SBML_DOT__peg_._1490.

Lipopolysaccharide biosynthesis
- UDP-3-O-(beta-hydroxymyristoyl)-D-glucosamine + HMA => UDP-2,3-bis(3-hydroxytetradecanoyl)glucosamine + ACP in the cytosol. (3R)-3-hydroxymyristoyl-[acyl-carrier protein]:UDP-3-O-[(3R)-3-hydroxymyristoyl]-alpha-D-glucosamine N-acetyltransferase (EC 2.3.1.191), encoded by 1624__SBML_DOT?SBML_DOT__peg_._1144.
- CTP + KDO => PPi + H+ + CMP-KDO in the cytosol. CTP:3-deoxy-D-manno-octulosonate cytidylyltransferase (EC 2.7.7.38), encoded by 1624__SBML_DOT?SBML_DOT__peg_._407.

heterolactic fermentation
- NAD + 6-Phospho-D-gluconate <=> NADH + CO2 + D-Ribulose5-phosphate in the cytosol. rxn11040 (EC 1.1.1.343, 1.1.1.44), encoded by 1624__SBML_DOT?SBML_DOT__peg_._491.

ATP biosynthesis
- ADP [cytosol] + Phosphate [cytosol] + 4 H+ [extracellular] <=> H2O [cytosol] + ATP [cytosol] + 3 H+ [cytosol]. F(1)-ATPase (EC 3.6.3.14, 7.1.2.2), encoded by 1624__SBML_DOT?SBML_DOT__peg_._442 and 1624__SBML_DOT?SBML_DOT__peg_._443 and 1624__SBML_DOT?SBML_DOT__peg_._444 and 1624__SBML_DOT?SBML_DOT__peg_._445 and 1624__SBML_DOT?SBML_DOT__peg_._446.

Citrate cycle (TCA cycle)
- L-Malate <=> H2O + Fumarate in the cytosol. (S)-malate hydro-lyase (fumarate-forming) (EC 4.2.1.2), encoded by 1624__SBML_DOT?SBML_DOT__peg_._1147.

superpathway of methylglyoxal degradation
- D-Lactate + Ubiquinone-8 => Pyruvate + Ubiquinol-8 in the cytosol. D-lactate dehydrogenase (EC 1.1.-.-, 1.1.2.4, 1.1.5.-), encoded by 1624__SBML_DOT?SBML_DOT__peg_._144 or 1624__SBML_DOT?SBML_DOT__peg_._1843.

aerobic respiration I (cytochrome c)
- NADH + H+ + Ubiquinone-8 => NAD + Ubiquinol-8 in the cytosol. dihydronicotinamide adenine dinucleotide-coenzyme Q reductase (EC 1.6.5.2, 1.6.5.3, 1.6.5.9), encoded by 1624__SBML_DOT?SBML_DOT__peg_._1692 or 1624__SBML_DOT?SBML_DOT__peg_._1900 or 1624__SBML_DOT?SBML_DOT__peg_._816.

lactose degradation II
- H2O + 3-Ketolactose <=> beta-D-Glucose + 3-Keto-beta-D-galactose in the cytosol. 3-Ketolactose galactohydrolase (EC 3.2.1.23), encoded by 1624__SBML_DOT?SBML_DOT__peg_._215.

Toluene degradation
- NAD + (Hydroxymethylphenyl)succinyl-CoA <=> NADH + H+ + Benzoylsuccinyl-CoA in the cytosol. (3S)-3-Hydroxyacyl-CoA:NAD+ oxidoreductase (EC 1.1.1.35), encoded by 1624__SBML_DOT?SBML_DOT__peg_._1902.

Penicillin and cephalosporin biosynthesis
- Isopenicillin N <=> Penicillin N in the cytosol. rxn02896 (EC 5.1.1.17), encoded by 1624__SBML_DOT?SBML_DOT__peg_._1736.

Carotenoid biosynthesis
- Violaxanthin <=> Neoxanthin in the cytosol. violaxanthin-neoxanthin isomerase (epoxide-opening) (EC 5.3.99.9), encoded by 1624__SBML_DOT?SBML_DOT__peg_._1074 or 1624__SBML_DOT?SBML_DOT__peg_._1355 or 1624__SBML_DOT?SBML_DOT__peg_._1368 or 1624__SBML_DOT?SBML_DOT__peg_._1556.
- 9'-cis-Neoxanthin <=> 9-cis-Violaxanthin in the cytosol. violaxanthin-neoxanthin isomerase (epoxide-opening) (EC 5.3.99.9), encoded by 1624__SBML_DOT?SBML_DOT__peg_._1074 or 1624__SBML_DOT?SBML_DOT__peg_._1355 or 1624__SBML_DOT?SBML_DOT__peg_._1368 or 1624__SBML_DOT?SBML_DOT__peg_._1556.

Cyanoamino acid metabolism
- (Z)-Phenylacetaldehyde oxime <=> H2O + Benzyl cyanide in the cytosol. (Z)-phenylacetaldehyde-oxime hydro-lyase (EC 4.99.1.7), encoded by 1624__SBML_DOT?SBML_DOT__peg_._198.

Selenocompound metabolism
- H2O + ATP + Selenide <=> Phosphate + AMP + 2 H+ + Selenophosphate in the cytosol. ATP:selenide, water phosphotransferase (EC 2.7.9.3), encoded by 1624__SBML_DOT?SBML_DOT__peg_._1746.

Metabolism of xenobiotics by cytochrome P450
- NADH + H+ + Chloral hydrate <=> H2O + NAD + Trichloroethanol in the cytosol. Trichloroethanol:NAD+ oxidoreductase (EC 1.1.1.1), encoded by 1624__SBML_DOT?SBML_DOT__peg_._1250 or 1624__SBML_DOT?SBML_DOT__peg_._1251 or 1624__SBML_DOT?SBML_DOT__peg_._1576 or 1624__SBML_DOT?SBML_DOT__peg_._1751 or 1624__SBML_DOT?SBML_DOT__peg_._1860.

Glycosphingolipid biosynthesis - ganglio series
- CMP-N-acetylneuraminate + GM3 <=> CMP + H+ + GD3 in the cytosol. CMP-N-acetylneuraminate:alpha-N-acetylneuraminyl-2,3-beta-D-galactoside alpha-2,8-N-acetylneuraminyltransferase (EC 2.4.99.8), encoded by 1624__SBML_DOT?SBML_DOT__peg_._379.
- H2O + GM1 <=> Galactose + GM2 in the cytosol. D-Galactosyl-N-acetyl-D-galactosaminyl-(N-acetylneuraminyl)-D- galactosyl-D-glucosylceramide galactohydrolase (EC 3.2.1.23), encoded by 1624__SBML_DOT?SBML_DOT__peg_._215.

L-methionine salvage from L-homocysteine
- Homocysteine + S-Methyl-L-methionine <=> 2 L-Methionine + H+ in the cytosol. S-methylmethionine homocysteine transmethylase (EC 2.1.1.10), encoded by 1624__SBML_DOT?SBML_DOT__peg_._1545.

L-lysine biosynthesis V
- NADPH + H+ + N2-Acetyl-L-aminoadipyl-delta-phosphate => NADP + Phosphate + N2-Acetyl-L-aminoadipate semialdehyde in the cytosol. rxn04658 (EC 1.2.1.-), encoded by 1624__SBML_DOT?SBML_DOT__peg_._148.

Drug metabolism - other enzymes
- PRPP + 5-FU <=> PPi + 5-Fluorouridine monophosphate in the cytosol. 5-fluorouridine monophosphate:diphosphate phospho-alpha-D-ribosyl-transferase (EC 2.4.2.10), encoded by 1624__SBML_DOT?SBML_DOT__peg_._513.
- H2O + H+ + 5'-Deoxy-5-fluorocytidine <=> NH3 + Doxifluridine in the cytosol. 5'-deoxy-5-fluorocytidine aminohydrolase (EC 3.5.4.5), encoded by 1624__SBML_DOT?SBML_DOT__peg_._376.

Styrene degradation
- H2O + Acrylamide => NH3 + Acrylate in the cytosol. AMID5 (EC 3.5.1.4), encoded by 1624__SBML_DOT?SBML_DOT__peg_._1679.

C5-Branched dibasic acid metabolism
- CO2 + 2-Oxobutyrate <=> H+ + Methyloxaloacetate in the cytosol. methyloxaloacetate carboxy-lyase (2-oxobutanoate-forming) (EC 4.1.1.3), encoded by 1624__SBML_DOT?SBML_DOT__peg_._530.

Tyrosine metabolism
- O2 + 2 p-hydroxyphenylpyruvate <=> 2 CO2 + 2 4-Hydroxyphenylacetate in the cytosol. 4-Hydroxyphenylpyruvate:oxygen oxidoreductase (decarboxylating) (EC 1.2.3.13), encoded by 1624__SBML_DOT?SBML_DOT__peg_._1198 or 1624__SBML_DOT?SBML_DOT__peg_._907.
- NAD + 3,4-Dihydroxyphenylethyleneglycol <=> NADH + H+ + 3,4-Dihydroxymandelaldehyde in the cytosol. 3,4-Dihydroxyphenylethyleneglycol:NAD+ oxidoreductase (EC 1.1.1.1), encoded by 1624__SBML_DOT?SBML_DOT__peg_._1250 or 1624__SBML_DOT?SBML_DOT__peg_._1251 or 1624__SBML_DOT?SBML_DOT__peg_._1576 or 1624__SBML_DOT?SBML_DOT__peg_._1751 or 1624__SBML_DOT?SBML_DOT__peg_._1860.

sedoheptulose bisphosphate bypass
- ATP + Sedoheptulose7-phosphate <=> ADP + H+ + Sedoheptulose 1,7-bisphosphate in the cytosol. ATP:Sedoheptulose 7-phosphate 1-phosphotransferase (EC 2.7.1.11), encoded by 1624__SBML_DOT?SBML_DOT__peg_._649 or 1624__SBML_DOT?SBML_DOT__peg_._360.

Polyketide sugar unit biosynthesis
- dTDP-4-amino-4,6-dideoxy-D-glucose <=> NH3 + dTDP-3-oxo-4,6-dideoxy-D-glucose in the cytosol. dTDP-4-amino-4,6-dideoxy-D-glucose ammonia-lyase(dTDP-3-oxo-4,6-dideoxy-D-glucose-forming) (EC 4.3.1.-), encoded by 1624__SBML_DOT?SBML_DOT__peg_._1092.

pentose phosphate pathway (oxidative branch) I
- NADP + D-glucose-6-phosphate <=> NADPH + H+ + 6-phospho-D-glucono-1-5-lactone in the cytosol. D-glucose-6-phosphate:NADP+ 1-oxidoreductase (EC 1.1.1.363, 1.1.1.49), encoded by 1624__SBML_DOT?SBML_DOT__peg_._307.

2'-deoxymugineic acid phytosiderophore biosynthesis
- 3 S-Adenosyl-L-methionine <=> 4 H+ + 3 5-Methylthioadenosine + Nicotianamine in the cytosol. S-adenosyl-L-methionine:S-adenosyl-L-methionine 3-amino-3-carboxypropyltransferase (EC 2.5.1.43), encoded by 1624__SBML_DOT?SBML_DOT__peg_._1571.

enterobacterial common antigen biosynthesis
- UDP-N-acetylglucosamine + Undecaprenylphosphate => UMP + Undecaprenyl diphospho N-acetyl-glucosamine in the cytosol. UDP-N-acetyl-D-glucosamine:undecaprenyl-phosphate N-acetyl-D-glucosamine phosphotransferase (EC 2.7.8.33), no gene assigned.

L-isoleucine degradation I
- NAD + CoA + 3MOP => NADH + CO2 + 2-Methylbutyryl-CoA in the cytosol. (S)-3-methyl-2-oxopentanoate:NAD+ 2-oxidoreductase (CoA-methylbutanoylating) (EC 1.2.1.-, 1.2.1.25), no gene assigned.

L-leucine degradation I
- NAD + CoA + 4MOP => NADH + CO2 + Isovaleryl-CoA in the cytosol. 4-methyl-2-oxopentanoate:NAD+ oxidoreductase (CoA-mehtylpropanoylating) (EC 1.2.1.25), no gene assigned.

superpathway of ergosterol biosynthesis I
- NADP + 2 PPi + H+ + Supraene => NADPH + 2 Farnesyldiphosphate in the cytosol. Squalene synthase (EC 2.5.1.21), no gene assigned.